One subsystem of UTI89 (PaulineGHG/aucomana), a genome-scale metabolic model of an organism or community that the file does not name: 4 reactions and 3 genes.

1. hypothetical protein
   S-adenosyl-L-methionine + uroporphyrinogen-III → H+ + S-adenosyl-L-homocysteine + precorrin-1  (cytosol)
   Genes: (UTI89_C4362) or (UTI89_C3872) or (UTI89_C1988)

2. hypothetical protein
   S-adenosyl-L-methionine + precorrin-1 → S-adenosyl-L-homocysteine + precorrin-2  (cytosol)
   Genes: (UTI89_C4362) or (UTI89_C3872) or (UTI89_C1988)

3. S-Adenosyl-L-methionine:uroporphyrin-III C-methyltransferase
   NAD+ + precorrin-2 → 2 H+ + sirohydrochlorin + NADH  (cytosol)
   Genes: UTI89_C3872

4. S-Adenosyl-L-methionine:uroporphyrin-III C-methyltransferase
   sirohydrochlorin + Fe2+ → 2 H+ + siroheme  (cytosol)
   Genes: UTI89_C3872

Subsystem: siroheme biosynthesis